Path2Models BMID000000141671: Pantothenate and CoA biosynthesis
Organism: Streptococcus dysgalactiae subsp. equisimilis (strain GGS_124)
12 reactions and 9 genes.
The model assigns no subsystems; reactions are grouped by the KEGG pathway of their KEGG reaction, so a group may be only a fragment of its pathway. Arrows are two-way because the pipeline did not curate directions.

- 3-methyl-2-oxobutanoate + L-glutamate <=> L-valine zwitterion + 2-oxoglutarate in the intracellular. L-Valine:2-oxoglutarate aminotransferase (EC 2.6.1.42, 2.6.1.6), encoded by SDEG_1170 or SDEG_1849. KEGG R01214.
- H(+) + CoA + ADP <=> ATP + 3'-dephospho-CoA(2-) in the intracellular. ATP:dephospho-CoA 3'-phosphotransferase (EC 2.7.1.24), encoded by SDEG_0531. KEGG R00130.
- H(+) + ATP + D-pantetheine 4'-phosphate <=> diphosphate(3-) + 3'-dephospho-CoA(2-) in the intracellular. ATP:pantetheine-4'-phosphate adenylyltransferase (EC 2.7.7.3), encoded by SDEG_1539. KEGG R03035.
- H2O + 3'-dephospho-CoA(2-) <=> 2 H(+) + AMP + D-pantetheine 4'-phosphate in the intracellular. Dephospho-CoA nucleotidohydrolase (EC 3.6.1.9), encoded by SDEG_1539. KEGG R03036.
- H(+) + D-pantetheine 4'-phosphate + ADP <=> pantetheine + ATP in the intracellular. ATP:pantothenate 4'-phosphotransferase (EC 2.7.1.33, 2.7.1.34), encoded by SDEG_1052. KEGG R02971.
- H(+) + N-[(R)-4-phosphonatopantothenoyl]-L-cysteinate <=> CO(2) + D-pantetheine 4'-phosphate in the intracellular. N-[(R)-4'-Phosphopantothenoyl]-L-cysteine carboxy-lyase (EC 4.1.1.36), encoded by SDEG_1041. KEGG R03269.
- H(+) + diphosphate(3-) + AMP + N-[(R)-4-phosphonatopantothenoyl]-L-cysteinate <=> ATP + (R)-4'-phosphopantothenate + L-cysteine zwitterion in the intracellular. (R)-4'-Phosphopantothenate:L-cysteine ligase (EC 6.3.2.5), encoded by SDEG_1040. KEGG R04230.
- (R)-4'-phosphopantothenate + L-cysteine zwitterion + CTP(3-) <=> H(+) + diphosphate(3-) + CMP + N-[(R)-4-phosphonatopantothenoyl]-L-cysteinate in the intracellular. (R)-4'-Phosphopantothenate:L-cysteine ligase (EC 6.3.2.5), encoded by SDEG_1040. KEGG R04231.
- H(+) + N-[(R)-4-phosphonatopantothenoyl]-L-cysteinate + ADP <=> ATP + N-[(R)-pantothenoyl]-L-cysteinate in the intracellular. ATP:pantothenate 4'-phosphotransferase (EC 2.7.1.33), encoded by SDEG_1052. KEGG R04391.
- H(+) + (R)-4'-phosphopantothenate + ADP <=> ATP + (R)-pantothenate in the intracellular. ATP:pantothenate 4'-phosphotransferase (EC 2.7.1.33), encoded by SDEG_1052. KEGG R03018.
- CoA + apo-[acyl-carrier protein] <=> adenosine 3',5'-bisphosphate + holo-[acyl-carrier protein] in the intracellular. CoA:apo-[acyl-carrier-protein] pantetheinephosphotransferase (EC 2.7.8.-, 2.7.8.7), encoded by SDEG_1867. KEGG R01625.
- H(+) + NADPH + 2-dehydropantoate <=> NADP(+) + (R)-pantoate in the intracellular. (R)-Pantoate:NADP+ 2-oxidoreductase (EC 1.1.1.169), encoded by SDEG_0810. KEGG R02472.

Genes: SDEG_1170, SDEG_1849, SDEG_0531, SDEG_1867, SDEG_1052, SDEG_1041, SDEG_1040, SDEG_0810, SDEG_1539